TBhypo3815_SEED_model (celawson87/reverseEcology): Peptidoglycan biosynthesis
Organism: an organism or community that the file does not name
6 reactions and 4 genes.
The model file names no subsystems; reactions are grouped by the subsystem or pathway that their identifiers have in BiGG, VMH, KEGG or MetaCyc, so a group may be only a fragment of its pathway.

reaction | equation | compartment | EC | gene rule | PMID
Undecaprenyl-diphosphate phosphohydrolase | Bactoprenyl diphosphate + H2O -> H+ + Phosphate + Undecaprenylphosphate | cytosol_0 | 3.6.1.27 | TBhypo3815_CDS_1427 | -
UDPMurAc(oyl-L-Ala-D-gamma-Glu-L-Lys-D-Ala-D-Ala):undecaprenyl- | UDP-N-acetylmuramoyl-L-alanyl-D-glutamyl-6-carboxy-L-lysyl-D-alanyl- D-alanine + Undecaprenylphosphate <-> Undecaprenyl-diphospho-N-acetylmuramoyl-L-alanyl-D-glutamyl-meso-2-6-diaminopimeloyl-D-alanyl-D-alanine + UMP | cytosol_0 | 2.7.8.13 | TBhypo3815_CDS_54 | -
UDPMurAc(oyl-L-Ala-D-gamma-Glu-L-Lys-D-Ala-D-Ala):undecaprenyl- | UDPMurAc(oyl-L-Ala-D-gamma-Glu-L-Lys-D-Ala-D-Ala) + Undecaprenylphosphate <-> UMP + MurAc(oyl-L-Ala-D-gamma-Glu-L-Lys-D-Ala-D-Ala)-diphospho- undecaprenol | cytosol_0 | 2.7.8.13 | TBhypo3815_CDS_54 | -
UDP-N-acetylglucosamine-N-acetylmuramyl-(pentapeptide)pyrophosphoryl-undecaprenol N-acetylglucosamine transferase | MurAc(oyl-L-Ala-D-gamma-Glu-L-Lys-D-Ala-D-Ala)-diphospho- undecaprenol + UDP-N-acetylglucosamine <-> UDP + Undecaprenyl-diphospho-N-acetylmuramoyl-(N-acetylglucosamine)-L-alanyl-gamma-D-glutamyl-L-lysyl-D-alanyl-D-alanine | cytosol_0 | 2.4.1.227 | TBhypo3815_CDS_85 | -
Undecaprenyl-diphospho-N-acetylmuramoyl-(N-acetylglucosamine)- | ATP + NH3 + Undecaprenyl-diphospho-N-acetylmuramoyl-(N-acetylglucosamine)-L-alanyl-gamma-D-glutamyl-L-lysyl-D-alanyl-D-alanine -> H+ + Phosphate + Undecaprenyl-diphospho-N-acetylmuramoyl-(N-acetylglucosamine)-L-alanyl-D-isoglutaminyl-L-lysyl-D-alanyl-D-alanine + ADP | cytosol_0 | 6.3.1.2 | TBhypo3815_CDS_368 | -
UDP-N-acetylglucosamine-N-acetylmuramyl-(pentapeptide)pyrophosphoryl-undecaprenol N-acetylglucosamine transferase | Undecaprenyl-diphospho-N-acetylmuramoyl-L-alanyl-D-glutamyl-meso-2-6-diaminopimeloyl-D-alanyl-D-alanine + UDP-N-acetylglucosamine <-> UDP + Undecaprenyl-diphospho-N-acetylmuramoyl--N-acetylglucosamine-L-ala-D-glu-meso-2-6-diaminopimeloyl-D-ala-D-ala | cytosol_0 | 2.4.1.227 | TBhypo3815_CDS_85 | -

Genes: TBhypo3815_CDS_368, TBhypo3815_CDS_1427, TBhypo3815_CDS_85, TBhypo3815_CDS_54